trehalose degradation III in an organism or community that the file does not name
Subsystem of output (mishakula-group/BioEMMA_article), a genome-scale metabolic model of an organism or community that the file does not name. It holds 4 reactions and 2 genes.

- Phosphate + Trehalose 6-phosphate → D-glucose-6-phosphate + beta-D-Glucose 1-phosphate in the cytosol. trehalose 6-phosphate:phosphate b-D-glucosyltransferase (EC 2.4.1.216), encoded by BJKHBEAE_02884.
- beta-D-Glucose 1-phosphate ⇌ beta-D-Glucose 6-phosphate in the cytosol. beta-D-Glucose 1-phosphate 1,6-phosphomutase (EC 5.4.2.6), encoded by BJKHBEAE_02883.
- Phosphate + Trehalose 6-phosphate → beta-D-Glucose 1-phosphate + 6-O-phosphonato-alpha-D-glucopyranose in the cytosol. trehalose 6-phosphate:phosphate b-D-glucosyltransferase (EC 2.4.1.216), encoded by BJKHBEAE_02884.
- Phosphate + Trehalose 6-phosphate → beta-D-Glucose 1-phosphate + beta-D-Glucose 6-phosphate in the cytosol. trehalose 6-phosphate:phosphate beta-D-glucosyltransferase (EC 2.4.1.216), encoded by BJKHBEAE_02884.